One subsystem of F3M07 (sirno/niche_expansion_data), a genome-scale metabolic model of an organism or community that the file does not name: 13 reactions and 25 genes.
The model file names no subsystems; reactions are grouped by the subsystem or pathway that their identifiers have in BiGG, VMH, KEGG or MetaCyc, so a group may be only a fragment of its pathway.

- Cys-Gly + H2O -> L-Cysteine + Glycine in the cytosol. Alanyl aminopeptidase (cys-gly) (EC 3.4.13.18), encoded by SEED_fig_6666666_304739_peg_1191 or SEED_fig_6666666_304739_peg_153 or SEED_fig_6666666_304739_peg_1542 or SEED_fig_6666666_304739_peg_1654 or SEED_fig_6666666_304739_peg_624.
- O-Acetyl-L-serine + Reduced thioredoxin + Thiosulfate <-> Acetate + L-Cysteine + H+ + Sulfite + Oxidized thioredoxin in the cytosol. Cysteine synthase  Thiosulfate (EC 2.5.1.47, 2.5.1.49, 4.2.99.8), no gene assigned.
- L-Cysteine + H2O -> Hydrogen sulfide + Ammonium + Pyruvate in the cytosol. Cysteine Desulfhydrase (EC 4.4.1.8), encoded by SEED_fig_6666666_304739_peg_2095.
- O-Acetyl-L-serine + Hydrogen sulfide -> Acetate + L-Cysteine + H+ in the cytosol. Cysteine synthase (EC 2.5.1.65), encoded by SEED_fig_6666666_304739_peg_2172 or SEED_fig_6666666_304739_peg_407.
- L-Cysteine -> L-Alanine + Sulfur in the cytosol. Cysteine desulfurase, encoded by SEED_fig_6666666_304739_peg_624.
- 5 H+ + 3 NADPH + Sulfite -> 3 H2O + Hydrogen sulfide + 3 NADP+ in the cytosol. Sulfite reductase  NADPH2 (EC 1.8.1.2), encoded by SEED_fig_6666666_304739_peg_1349 or (SEED_fig_6666666_304739_peg_3268 and SEED_fig_6666666_304739_peg_3269).
- ATP + GTP + H2O + Sulfate -> Adenosine 5'-phosphosulfate + GDP + Phosphate + Diphosphate in the cytosol. Sulfate adenyltransferase (EC 2.7.7.4), encoded by SEED_fig_6666666_304739_peg_1277 or SEED_fig_6666666_304739_peg_2762 or (SEED_fig_6666666_304739_peg_2760 and SEED_fig_6666666_304739_peg_2762).
- Adenosine 5'-phosphosulfate + ATP -> ADP + H+ + 3'-Phosphoadenylyl sulfate in the cytosol. Adenylyl-sulfate kinase (EC 2.7.1.25), encoded by SEED_fig_6666666_304739_peg_1968 or SEED_fig_6666666_304739_peg_2757.
- 3'-Phosphoadenylyl sulfate + Reduced thioredoxin -> 2 H+ + Adenosine 3',5'-bisphosphate + Sulfite + Oxidized thioredoxin in the cytosol. Phosphoadenylyl-sulfate reductase (thioredoxin) (EC 1.8.4.8), encoded by SEED_fig_6666666_304739_peg_1966 or SEED_fig_6666666_304739_peg_3169 or SEED_fig_6666666_304739_peg_3267 or (SEED_fig_6666666_304739_peg_1966 and SEED_fig_6666666_304739_peg_3267).
- H2O + Adenosine 3',5'-bisphosphate -> AMP + Phosphate in the cytosol. 3',5'-bisphosphate nucleotidase (EC 3.1.3.7), encoded by SEED_fig_6666666_304739_peg_3151.
- Glutaredoxin (reduced) + 3'-Phosphoadenylyl sulfate -> Glutaredoxin (oxidized) + 2 H+ + Adenosine 3',5'-bisphosphate + Sulfite in the cytosol. Phosphoadenylyl-sulfate reductase (glutaredoxin) (EC 1.8.4.8), encoded by SEED_fig_6666666_304739_peg_1005 or SEED_fig_6666666_304739_peg_1460 or SEED_fig_6666666_304739_peg_306 or SEED_fig_6666666_304739_peg_3267 or (SEED_fig_6666666_304739_peg_1005 and SEED_fig_6666666_304739_peg_3267) or (SEED_fig_6666666_304739_peg_1460 and SEED_fig_6666666_304739_peg_3267) or (SEED_fig_6666666_304739_peg_306 and SEED_fig_6666666_304739_peg_3267).
- Acetyl-CoA + L-Serine <-> O-Acetyl-L-serine + CoA in the cytosol. Serine O-acetyltransferase (EC 2.3.1.30), encoded by SEED_fig_6666666_304739_peg_622.
- O-Acetyl-L-serine + Thiosulfate -> Acetate + S-Sulfo-L-cysteine in the cytosol. O-acetyl-L-serine sulfhydrylase (EC 2.5.1.47), encoded by SEED_fig_6666666_304739_peg_2705.

Genes: SEED_fig_6666666_304739_peg_1968, SEED_fig_6666666_304739_peg_2757, SEED_fig_6666666_304739_peg_1191, SEED_fig_6666666_304739_peg_153, SEED_fig_6666666_304739_peg_1542, SEED_fig_6666666_304739_peg_1654, SEED_fig_6666666_304739_peg_624, SEED_fig_6666666_304739_peg_3151, SEED_fig_6666666_304739_peg_2095, SEED_fig_6666666_304739_peg_2172, SEED_fig_6666666_304739_peg_407, SEED_fig_6666666_304739_peg_1966, SEED_fig_6666666_304739_peg_3169, SEED_fig_6666666_304739_peg_3267, SEED_fig_6666666_304739_peg_1005, SEED_fig_6666666_304739_peg_1460, SEED_fig_6666666_304739_peg_306, SEED_fig_6666666_304739_peg_1277, SEED_fig_6666666_304739_peg_2762, SEED_fig_6666666_304739_peg_2760, SEED_fig_6666666_304739_peg_622, SEED_fig_6666666_304739_peg_2705, SEED_fig_6666666_304739_peg_1349, SEED_fig_6666666_304739_peg_3268, SEED_fig_6666666_304739_peg_3269

Subsystem: Cysteine Metabolism